Biosynthesis of various other secondary metabolites - Streptomyces malaysiensis subsp. malaysiensis CGMCC0516
KEGG pathway sauo00997
Organism: Streptomyces malaysiensis subsp. malaysiensis CGMCC0516 (Prokaryotes > Bacteria > Actinomycetota > Streptomyces)
Genes are placed on KEGG's reference pathway by orthology. The organism may not use every step.
Only part of this genome's gene assignments is listed here.
Class: Metabolism > Biosynthesis of other secondary metabolites

Cyclooctatin biosynthesis, dimethylallyl-PP + isopentenyl-PP => cyclooctatin (module M00921, complete in this genome):
Step 1: Isopentenyl diphosphate => Geranylgeranyl diphosphate. Dimethylallyl diphosphate + Isopentenyl diphosphate <=> Diphosphate + Geranyl diphosphate (R01658, EC 2.5.1.1). Catalysed by geranylgeranyl diphosphate synthase, type I: BV401_00145, BV401_05825, BV401_07555, BV401_11555, BV401_32850, BV401_35700. Then: Geranyl diphosphate + Isopentenyl diphosphate <=> Diphosphate + trans,trans-Farnesyl diphosphate (R02003, EC 2.5.1.10). Catalysed by geranylgeranyl diphosphate synthase, type I: BV401_00145, BV401_05825, BV401_07555, BV401_11555, BV401_32850, BV401_35700. Then: trans,trans-Farnesyl diphosphate + Isopentenyl diphosphate <=> Diphosphate + Geranylgeranyl diphosphate (R02061, EC 2.5.1.29). Catalysed by geranylgeranyl diphosphate synthase, type I: BV401_00145, BV401_05825, BV401_07555, BV401_11555, BV401_32850, BV401_35700.
Step 2: Geranylgeranyl diphosphate => Cyclooctat-9-en-7-ol. Geranylgeranyl diphosphate + H2O <=> Cyclooctat-9-en-7-ol + Diphosphate (R10763, EC 4.2.3.146). Catalysed by cyclooctat-9-en-7-ol synthase: BV401_07560.
Step 3: Cyclooctat-9-en-7-ol => Cyclooctat-9-ene-5,7-diol. Cyclooctat-9-en-7-ol + Reduced acceptor + Oxygen <=> Cyclooctat-9-ene-5,7-diol + Acceptor + H2O (R12177, EC 1.14.99.61). Catalysed by cyclooctat-9-en-7-ol 5-monooxygenase: BV401_07565.
Step 4: Cyclooctat-9-ene-5,7-diol => Cyclooctatin. Cyclooctat-9-ene-5,7-diol + Reduced acceptor + Oxygen <=> Cyclooctatin + Acceptor + H2O (R12178, EC 1.14.99.62). Catalysed by cyclooctatin synthase: BV401_07570.

Modules complete in this genome:
- Cyclooctatin biosynthesis, dimethylallyl-PP + isopentenyl-PP => cyclooctatin (M00921)
